Pathway: Folate biosynthesis - Enterobacter hormaechei subsp. xiangfangensis
KEGG pathway exf00790
Organism: Enterobacter hormaechei subsp. xiangfangensis (Prokaryotes > Bacteria > Enterobacteria > Enterobacter)
Derived from the reference map by orthology, which does not show that the pathway is active here.
Class: Metabolism > Metabolism of cofactors and vitamins

[Tetrahydrofolate biosynthesis, GTP => THF (module M00126, complete in this genome)]
1) GTP => Formamidopyrimidine nucleoside triphosphate. GTP + H2O <=> Formamidopyrimidine nucleoside triphosphate (R00428, EC 3.5.4.16). Catalysed by GTP cyclohydrolase IA: BFV63_14750.
2) Formamidopyrimidine nucleoside triphosphate => 2,5-Diaminopyrimidine nucleoside triphosphate. Formamidopyrimidine nucleoside triphosphate + H2O <=> 2,5-Diaminopyrimidine nucleoside triphosphate + Formate (R05046, EC 3.5.4.16). Catalysed by GTP cyclohydrolase IA: BFV63_14750.
3) 2,5-Diaminopyrimidine nucleoside triphosphate <=> 2,5-Diamino-6-(5'-triphosphoryl-3',4'-trihydroxy-2'-oxopentyl)-amino-4-oxopyrimidine (R05048, EC 3.5.4.16). Catalysed by GTP cyclohydrolase IA: BFV63_14750.
4) 2,5-Diamino-6-(5'-triphosphoryl-3',4'-trihydroxy-2'-oxopentyl)-amino-4-oxopyrimidine => 7,8-Dihydroneopterin 3'-triphosphate. 7,8-Dihydroneopterin 3'-triphosphate + H2O <=> 2,5-Diamino-6-(5'-triphosphoryl-3',4'-trihydroxy-2'-oxopentyl)-amino-4-oxopyrimidine (R04639, EC 3.5.4.16). Catalysed by GTP cyclohydrolase IA: BFV63_14750.
5) 7,8-Dihydroneopterin 3'-triphosphate => Dihydroneopterin phosphate. 7,8-Dihydroneopterin 3'-triphosphate + H2O <=> Dihydroneopterin phosphate + Diphosphate (R04638, EC 3.6.1.67). Catalysed by dihydroneopterin triphosphate diphosphatase: BFV63_13355.
6) Dihydroneopterin phosphate => 7,8-Dihydroneopterin. Reaction R04621. No gene is listed for this step.
7) 7,8-Dihydroneopterin => 6-(Hydroxymethyl)-7,8-dihydropterin. 7,8-Dihydroneopterin <=> Glycolaldehyde + 6-(Hydroxymethyl)-7,8-dihydropterin (R03504, EC 4.1.2.25). Catalysed by 7,8-dihydroneopterin aldolase/epimerase/oxygenase: BFV63_18870.
8) 6-(Hydroxymethyl)-7,8-dihydropterin => 6-Hydroxymethyl-7,8-dihydropterin diphosphate. ATP + 6-(Hydroxymethyl)-7,8-dihydropterin <=> AMP + 6-Hydroxymethyl-7,8-dihydropterin diphosphate (R03503, EC 2.7.6.3). Catalysed by 2-amino-4-hydroxy-6-hydroxymethyldihydropteridine diphosphokinase: BFV63_03905.
9) From the product of step 7: 6-(Hydroxymethyl)-7,8-dihydropterin => Dihydropteroate. 6-(Hydroxymethyl)-7,8-dihydropterin + 4-Aminobenzoate <=> Dihydropteroate + H2O (R03066, EC 2.5.1.15). Catalysed by dihydropteroate synthase: BFV63_19420.
10) From the product of step 8: 6-Hydroxymethyl-7,8-dihydropterin diphosphate => Dihydropteroate. 6-Hydroxymethyl-7,8-dihydropterin diphosphate + 4-Aminobenzoate <=> Diphosphate + Dihydropteroate (R03067, EC 2.5.1.15). Catalysed by dihydropteroate synthase: BFV63_19420.
11) Dihydropteroate => Dihydrofolate. ATP + Dihydropteroate + L-Glutamate <=> ADP + Orthophosphate + Dihydrofolate (R02237, EC 6.3.2.12, 6.3.2.17). Catalysed by dihydrofolate synthase / folylpolyglutamate synthase: BFV63_15335.
12) Dihydrofolate <=> Tetrahydrofolate. Tetrahydrofolate + NAD+ <=> Dihydrofolate + NADH + H+ (R00936, EC 1.5.1.3). Catalysed by dihydrofolate reductase: folA (BFV63_03445); dihydromonapterin reductase / dihydrofolate reductase: BFV63_09975. Alternatively: Tetrahydrofolate + NADP+ <=> Dihydrofolate + NADPH + H+ (R00939, EC 1.5.1.3). Catalysed by dihydrofolate reductase: folA; dihydromonapterin reductase / dihydrofolate reductase: BFV63_09975.

[PreQ1 biosynthesis, GTP => 7-Aminomethyl-7-deazaguanine (module M00988, complete in this genome)]
1) GTP => Formamidopyrimidine nucleoside triphosphate. Reaction R00428 (BFV63_14750), as in step 1 of module M00126.
2) Formamidopyrimidine nucleoside triphosphate => 2,5-Diaminopyrimidine nucleoside triphosphate. Reaction R05046 (BFV63_14750), as in step 2 of module M00126.
3) 2,5-Diaminopyrimidine nucleoside triphosphate => 2,5-Diamino-6-(5'-triphosphoryl-3',4'-trihydroxy-2'-oxopentyl)-amino-4-oxopyrimidine. Reaction R05048 (BFV63_14750), as in step 3 of module M00126.
4) 2,5-Diamino-6-(5'-triphosphoryl-3',4'-trihydroxy-2'-oxopentyl)-amino-4-oxopyrimidine => 7,8-Dihydroneopterin 3'-triphosphate. Reaction R04639 (BFV63_14750), as in step 4 of module M00126.
5) 7,8-Dihydroneopterin 3'-triphosphate => 6-Carboxy-5,6,7,8-tetrahydropterin. 7,8-Dihydroneopterin 3'-triphosphate + H2O <=> 6-Carboxy-5,6,7,8-tetrahydropterin + Acetaldehyde + Triphosphate (R09959, EC 4.1.2.50). Catalysed by 6-pyruvoyltetrahydropterin/6-carboxytetrahydropterin synthase: BFV63_17525.
6) 6-Carboxy-5,6,7,8-tetrahydropterin => 7-Carboxy-7-carbaguanine. 6-Carboxy-5,6,7,8-tetrahydropterin <=> 7-Carboxy-7-carbaguanine + Ammonia (R10002, EC 4.3.99.3). Catalysed by 7-carboxy-7-deazaguanine synthase: BFV63_17545.
7) 7-Carboxy-7-carbaguanine => 7-Cyano-7-carbaguanine. 2 ATP + Ammonia + 7-Carboxy-7-carbaguanine <=> 2 AMP + 2 Diphosphate + 7-Cyano-7-carbaguanine (R09978, EC 6.3.4.20). Catalysed by 7-cyano-7-deazaguanine synthase: BFV63_04985.
8) 7-Cyano-7-carbaguanine => 7-Aminomethyl-7-carbaguanine. 7-Aminomethyl-7-carbaguanine + 2 NADP+ <=> 7-Cyano-7-carbaguanine + 2 NADPH + 2 H+ (R07605, EC 1.7.1.13). Catalysed by 7-cyano-7-deazaguanine reductase: BFV63_17640.

[Molybdenum cofactor biosynthesis, GTP => molybdenum cofactor (module M00880, complete in this genome)]
1) GTP => (8S)-3',8-Cyclo-7,8-dihydroguanosine 5'-triphosphate. GTP + S-Adenosyl-L-methionine + Reduced acceptor <=> (8S)-3',8-Cyclo-7,8-dihydroguanosine 5'-triphosphate + 5'-Deoxyadenosine + L-Methionine + Acceptor (R09394, EC 4.1.99.22). Catalysed by GTP 3',8-cyclase: moaA (BFV63_06680).
2) (8S)-3',8-Cyclo-7,8-dihydroguanosine 5'-triphosphate => Precursor Z. (8S)-3',8-Cyclo-7,8-dihydroguanosine 5'-triphosphate + H2O <=> Precursor Z + Diphosphate (R11372, EC 4.6.1.17). Catalysed by cyclic pyranopterin monophosphate synthase: BFV63_06690.
3) Precursor Z => Molybdopterin. Precursor Z + 2 Thiocarboxy-[sulfur-carrier protein] <=> Molybdopterin + 2 Sulfur-carrier protein (R09395, EC 2.8.1.12). Catalysed by molybdopterin synthase catalytic subunit: moaE (BFV63_06700).
4) Molybdopterin => Adenylated molybdopterin. ATP + Molybdopterin <=> Diphosphate + Adenylated molybdopterin (R09726, EC 2.7.7.75). Catalysed by molybdopterin adenylyltransferase: BFV63_06685; molybdopterin adenylyltransferase: BFV63_03340.
5) Adenylated molybdopterin => Molybdoenzyme molybdenum cofactor. Adenylated molybdopterin + Molybdate <=> Molybdoenzyme molybdenum cofactor + AMP + H2O (R09735, EC 2.10.1.1). Catalysed by molybdopterin molybdotransferase: BFV63_06970.

[Further reactions]
GTP => 2,5-Diamino-6-(5-phospho-D-ribosylamino)pyrimidin-4(3H)-one. GTP + 4 H2O <=> Formate + 2,5-Diamino-6-(5-phospho-D-ribosylamino)pyrimidin-4(3H)-one + 2 Orthophosphate (R00425, EC 3.5.4.25). Catalysed by GTP cyclohydrolase II: BFV63_12195.
7,8-Dihydroneopterin 3'-triphosphate => 6-Pyruvoyltetrahydropterin. 7,8-Dihydroneopterin 3'-triphosphate <=> 6-Pyruvoyltetrahydropterin + Triphosphate (R04286, EC 4.2.3.12). Catalysed by 6-pyruvoyltetrahydropterin/6-carboxytetrahydropterin synthase: BFV63_17525.
7,8-Dihydroneopterin 3'-triphosphate <=> 7,8-Dihydromonapterin 3'-triphosphate (R11082, EC 5.1.99.7). Catalysed by D-erythro-7,8-dihydroneopterin triphosphate epimerase: folX (BFV63_15275).
7,8-Dihydroneopterin => 7,8-Dihydroxanthopterin. 7,8-Dihydroneopterin + Oxygen <=> 7,8-Dihydroxanthopterin + Formate + Glycolaldehyde (R11037, EC 1.13.11.81). Catalysed by 7,8-dihydroneopterin aldolase/epimerase/oxygenase: BFV63_18870.
7,8-Dihydroneopterin <=> 7,8-Dihydromonapterin (R11073, EC 5.1.99.8). Catalysed by 7,8-dihydroneopterin aldolase/epimerase/oxygenase: BFV63_18870.
7,8-Dihydromonapterin => 5,6,7,8-Tetrahydromonapterin. 5,6,7,8-Tetrahydromonapterin + NADP+ <=> 7,8-Dihydromonapterin + NADPH + H+ (R11019, EC 1.5.1.50). Catalysed by dihydromonapterin reductase / dihydrofolate reductase: BFV63_09975.
Dihydrofolate <=> Folate. Dihydrofolate + NAD+ <=> Folate + NADH + H+ (R02235, EC 1.5.1.3). Catalysed by dihydrofolate reductase: folA.
Folate => Tetrahydrofolate. Tetrahydrofolate + 2 NAD+ <=> Folate + 2 NADH + 2 H+ (R00937, EC 1.5.1.3). Catalysed by dihydrofolate reductase: folA.
Tetrahydrofolate <=> THF-L-glutamate. ATP + Tetrahydrofolate + L-Glutamate <=> ADP + Orthophosphate + THF-L-glutamate (R00942, EC 6.3.2.17). Catalysed by dihydrofolate synthase / folylpolyglutamate synthase: BFV63_15335.
Folate => Tetrahydrofolate. Tetrahydrofolate + 2 NADP+ <=> Folate + 2 NADPH + 2 H+ (R00940, EC 1.5.1.3). Catalysed by dihydrofolate reductase: folA.
Dihydrofolate <=> Folate. Dihydrofolate + NADP+ <=> Folate + NADPH + H+ (R02236, EC 1.5.1.3). Catalysed by dihydrofolate reductase: folA.
7,8-Dihydrobiopterin => Tetrahydrobiopterin. Tetrahydrobiopterin + NADP+ <=> 7,8-Dihydrobiopterin + NADPH + H+ (R11765, EC 1.5.1.3). Catalysed by dihydrofolate reductase: folA.
Molybdoenzyme molybdenum cofactor => Guanylyl molybdenum cofactor. Molybdoenzyme molybdenum cofactor + GTP <=> Guanylyl molybdenum cofactor + Diphosphate (R11581, EC 2.7.7.77). Catalysed by molybdenum cofactor guanylyltransferase: mobA (BFV63_21985).
Chorismate => 4-Amino-4-deoxychorismate. Chorismate + L-Glutamine <=> 4-Amino-4-deoxychorismate + L-Glutamate (R01716, EC 2.6.1.85). Catalysed by para-aminobenzoate synthetase component II: BFV63_20330; para-aminobenzoate synthetase component I: pabB (BFV63_13055).
4-Amino-4-deoxychorismate => 4-Aminobenzoate. 4-Amino-4-deoxychorismate <=> 4-Aminobenzoate + Pyruvate (R05553, EC 4.1.3.38). Catalysed by 4-amino-4-deoxychorismate lyase: BFV63_08215.
THF-polyglutamate <=> THF-polyglutamate. ATP + THF-polyglutamate(n) + L-Glutamate <=> ADP + Orthophosphate + THF-polyglutamate(n+1) (R04241, EC 6.3.2.17). Catalysed by dihydrofolate synthase / folylpolyglutamate synthase: BFV63_15335.

[Modules complete in this genome]
Tetrahydrofolate biosynthesis, GTP => THF (M00126)
Molybdenum cofactor biosynthesis, GTP => molybdenum cofactor (M00880)
PreQ1 biosynthesis, GTP => 7-Aminomethyl-7-deazaguanine (M00988)
